6-hydroxymethyl-dihydropterin diphosphate biosynthesis IV (Plasmodium) in an organism or community that the file does not name
Subsystem of BT (cumbof/muODE), a genome-scale metabolic model of an organism or community that the file does not name. It holds 5 reactions and 1 gene.

- H2O + GTP => 2 H+ + Formate + 7,8-Dihydroneopterin 3'-triphosphate in the cytosol. GTP 7,8-8,9-dihydrolase (EC 3.5.4.16), encoded by CP092641_1_1826.
- H2O + Formamidopyrimidine nucleoside triphosphate <=> H+ + Formate + 2,5-Diaminopyrimidine nucleoside triphosphate in the cytosol. formamidopyrimidine nucleoside triphosphate amidohydrolase (EC 3.5.4.16), encoded by CP092641_1_1826.
- 2,5-Diaminopyrimidine nucleoside triphosphate <=> 2,5-Diamino-6-(5'-triphosphoryl-3',4'-trihydroxy-2'-oxopentyl)- amino-4-oxopyrimidine in the cytosol. 2,5-Diaminopyrimidine nucleoside triphosphate mutase (EC 3.5.4.16), encoded by CP092641_1_1826.
- 2,5-Diamino-6-(5'-triphosphoryl-3',4'-trihydroxy-2'-oxopentyl)- amino-4-oxopyrimidine => H2O + 7,8-Dihydroneopterin 3'-triphosphate in the cytosol. 2-Amino-4-hydroxy-6-(erythro-1,2,3-trihydroxypropyl) dihydropteridine triphosphate hydrolase (EC 3.5.4.16), encoded by CP092641_1_1826.
- H2O + GTP => H+ + Formamidopyrimidine nucleoside triphosphate in the cytosol. GTP 8,9-hydrolase (EC 3.5.4.16), encoded by CP092641_1_1826.